Lactobacillus sp. UMNPBX19 (Tjmoutinho/Lactobacillus): Galactose metabolism
Organism: Lactobacillus sp. UMNPBX19
15 reactions and 15 genes.
The model file names no subsystems; reactions are grouped by the subsystem or pathway that their identifiers have in BiGG, VMH, KEGG or MetaCyc, so a group may be only a fragment of its pathway.

reaction | equation | compartment | EC | gene rule | PMID
UDPglucose 4-epimerase | UDP-glucose <=> UDP-galactose | cytosol | 5.1.3.2 | 2042028_._3_._peg_._1393 or 2042028_._3_._peg_._1678 | -
UDP-D-galactopyranose furanomutase | UDP-galactose <=> UDP-D-galacto-1,4-furanose | cytosol | 5.4.99.9 | 2042028_._3_._peg_._583 | -
UTP:alpha-D-galactose-1-phosphate uridylyltransferase | UTP + D-Galactose 1-phosphate <=> PPi + UDP-galactose | cytosol | 2.7.7.10 | 2042028_._3_._peg_._1918 or 2042028_._3_._peg_._888 | -
D-Galactose 6-phosphate ketol-isomerase | 6-Phospho-D-galactose <=> D-Tagatose 6-phosphate | cytosol | 5.3.1.26 | 2042028_._3_._peg_._170 | -
UTP:D-Tagatose 6-phosphate 1-phosphotransferase | UTP + D-Tagatose 6-phosphate <=> UDP + H+ + D-Tagatose 1,6-biphosphate | cytosol | 2.7.1.11 | 2042028_._3_._peg_._309 or 2042028_._3_._peg_._310 | -
CTP:D-Tagatose 6-phosphate 1-phosphotransferase | CTP + D-Tagatose 6-phosphate <=> H+ + CDP + D-Tagatose 1,6-biphosphate | cytosol | 2.7.1.11 | 2042028_._3_._peg_._309 or 2042028_._3_._peg_._310 | -
ATP:D-tagatose-6-phosphate 1-phosphotransferase | ATP + D-Tagatose 6-phosphate <=> ADP + H+ + D-Tagatose 1,6-biphosphate | cytosol | 2.7.1.11, 2.7.1.144, 2.7.1.56 | (2042028_._3_._peg_._1014 and 2042028_._3_._peg_._1873) or 2042028_._3_._peg_._1498 or (2042028_._3_._peg_._309 or 2042028_._3_._peg_._310) or 2042028_._3_._peg_._887 | -
ITP:D-Tagatose 6-phosphate 1-phosphotransferase | ITP + D-Tagatose 6-phosphate <=> H+ + IDP + D-Tagatose 1,6-biphosphate | cytosol | 2.7.1.11 | 2042028_._3_._peg_._309 or 2042028_._3_._peg_._310 | -
D-tagatose 1,6-bisphosphate D-glyceraldehyde-3-phosphate-lyase (glycerone-phosphate-forming) | D-Tagatose 1,6-biphosphate <=> Glycerone-phosphate + Glyceraldehyde3-phosphate | cytosol | 4.1.2.40 | 2042028_._3_._peg_._1017 | -
a-galactosidase (stachyose) | H2O + Stachyose => Galactose + Melitose | cytosol | 3.2.1.22 | 2042028_._3_._peg_._1294 | -
melibiose galactohydrolase | H2O + Melibiose <=> D-Glucose + Galactose | cytosol | 3.2.1.22 | 2042028_._3_._peg_._1294 | -
ATP:D-galactose 1-phosphotransferase | ATP + Galactose <=> ADP + H+ + D-Galactose 1-phosphate | cytosol | 2.7.1.6 | 2042028_._3_._peg_._887 | -
Raffinose galactohydrolase | H2O + Melitose => Sucrose + Galactose | cytosol | 3.2.1.22 | 2042028_._3_._peg_._1294 | -
sucrose glucohydrolase | H2O + Sucrose => D-Glucose + D-Fructose | cytosol | 3.2.1.10, 3.2.1.20, 3.2.1.48 | 2042028_._3_._peg_._194 | -
rxn03838 | H2O + Manninotriose => Galactose + Melibiose | cytosol | 3.2.1.22 | 2042028_._3_._peg_._1294 | -

Genes: 2042028_._3_._peg_._309, 2042028_._3_._peg_._310, 2042028_._3_._peg_._1014, 2042028_._3_._peg_._1873, 2042028_._3_._peg_._1498, 2042028_._3_._peg_._887, 2042028_._3_._peg_._1393, 2042028_._3_._peg_._1678, 2042028_._3_._peg_._1017, 2042028_._3_._peg_._194, 2042028_._3_._peg_._583, 2042028_._3_._peg_._170, 2042028_._3_._peg_._1294, 2042028_._3_._peg_._1918, 2042028_._3_._peg_._888